One subsystem of 155615.5 (emmamglass/Bacterial_Pathogens_GENRE_Database), a genome-scale metabolic model of Fusobacterium nucleatum: 31 reactions and 51 genes.
The model file names no subsystems; reactions are grouped by the subsystem or pathway that their identifiers have in BiGG, VMH, KEGG or MetaCyc, so a group may be only a fragment of its pathway.
Identifiers like byl:A4V09_06825 are KEGG genes, often of other species, which seem to stand in for this genome's matching genes.

- CMP + ATP + H+ ⇌ ADP + CDP in the cytosol. Cytidylate Kinase (EC 2.7.4.14, 2.7.4.25), encoded by byl:A4V09_06825 or fnt:HMPREF0405_01685.
- CDP + trdrd ⇌ H2O + dCDP + trdox in the cytosol. 2'-Deoxycytidine diphosphate:oxidized-thioredoxin 2'-oxidoreductase (EC 1.17.4.1), encoded by fhw:RN87_02825 or psor:RSJ16_14285 or fus:HMPREF0409_02127.
- dCMP + ATP + H+ ⇌ dCDP + ADP in the cytosol. Cytidylate Kinase (EC 2.7.4.14, 2.7.4.25), encoded by byl:A4V09_06825 or fnt:HMPREF0405_01685.
- NADPH + H+ + trdox ⇌ NADP + trdrd in the cytosol. Thioredoxin Reductase (Nadph) (EC 1.6.4.5, 1.8.1.9), encoded by fnc:HMPREF0946_01371 or mauu:NCTC10437_03774 or fnt:HMPREF0405_00629.
- UDP + trdrd ⇌ H2O + dUDP + trdox in the cytosol. 2'-Deoxyuridine 5'-diphosphate:oxidized-thioredoxin (EC 1.17.4.1), encoded by fhw:RN87_02825 or psor:RSJ16_14285 or fus:HMPREF0409_02127.
- ATP + H+ + dUMP ⇌ dUDP + ADP in the cytosol. ATP:dUMP phosphotransferase (EC 2.7.4.4, 2.7.4.9), encoded by fnt:HMPREF0405_00459.
- PPi → UTP in the cytosol. UTP:RNA uridylyltransferase (EC 2.7.7.48, 2.7.7.52, 2.7.7.6), encoded by fnc:HMPREF0946_01951 or fnc:HMPREF0946_01948 or fnt:HMPREF0405_01971 or fnt:HMPREF0405_00497.
- H2O + ATP + L-Glutamine + UTP → ADP + Phosphate + L-Glutamate + CTP + 2 H+ in the cytosol. CTP synthase (EC 6.3.4.2), encoded by hhm:BN341_18130.
- ATP + NH3 + UTP → ADP + Phosphate + CTP + 2 H+ in the cytosol. Utp:Ammonia Ligase (Adp-Forming) (EC 6.3.4.2), encoded by hhm:BN341_18130.
- PPi → CTP in the cytosol. Ctp:Rna Cytidylyltransferase (Dna-Directed) (EC 2.7.7.48, 2.7.7.6), encoded by fnc:HMPREF0946_01951 or fnc:HMPREF0946_01948 or fnt:HMPREF0405_01971 or fnt:HMPREF0405_00497.
- Orotidylic acid + PPi + H+ ⇌ Orotate + PRPP in the cytosol. OPRT (EC 2.4.2.10), encoded by fnc:HMPREF0946_01958.
- Uracil + PRPP → PPi + H+ + UMP in the cytosol. UMP diphosphorylase (EC 2.4.2.9), encoded by fnc:HMPREF0946_00039 or fnt:HMPREF0405_01865.
- UMP + ATP + H+ ⇌ UDP + ADP in the cytosol. Ump Kinase (EC 2.7.4.14, 2.7.4.22, 2.7.4.4), encoded by byl:A4V09_06825 or fnt:HMPREF0405_01700 or fnt:HMPREF0405_01685.
- NAD + S-Dihydroorotate ⇌ NADH + H+ + Orotate in the cytosol. (S)-Dihydroorotate:Nad+ Oxidoreductase (EC 1.3.1.14, 1.3.3.2), encoded by fnt:HMPREF0405_01859 or oih:OB1493.
- PPi → dCTP in the cytosol. Deoxycytidine Triphosphate:Dna Deoxynucleotidyltransferase (Dna-Directed) (EC 2.7.7.7), encoded by cau:Caur_1621 or got:AXE85_05415 or dav:DESACE_03905 or fnt:HMPREF0405_01929 or fnc:HMPREF0946_01031 or fnt:HMPREF0405_01068 or cts:Ctha_0031 or aaxa:NCTC10138_00417 or fnt:HMPREF0405_00844 or fnc:HMPREF0946_01727 or fnc:HMPREF0946_00653 or fnc:HMPREF0946_01574 or fnt:HMPREF0405_01179.
- PPi → TTP in the cytosol. Deoxythymidine Triphosphate:Dna Deoxynucleotidyltransferase (Dna-Directed) (EC 2.7.7.7), encoded by cau:Caur_1621 or got:AXE85_05415 or dav:DESACE_03905 or fnt:HMPREF0405_01929 or fnc:HMPREF0946_01031 or fnt:HMPREF0405_01068 or cts:Ctha_0031 or aaxa:NCTC10138_00417 or fnt:HMPREF0405_00844 or fnc:HMPREF0946_01727 or fnc:HMPREF0946_00653 or fnc:HMPREF0946_01574 or fnt:HMPREF0405_01179.
- (2Z)-3-aminoprop-2-enoate → (2Z)-3-aminoprop-2-eneperoxoic acid in the cytosol. R09982, encoded by aci:ACIAD0029.
- Phosphate → UDP in the cytosol. Polyribonucleotide:Phosphate Uridylyltransferase (EC 2.7.7.8), encoded by fnc:HMPREF0946_01303 or marr:BKP56_08230.
- Phosphate → CDP in the cytosol. Polyribonucleotide:Phosphate Cytidylyltransferase (EC 2.7.7.8), encoded by fnc:HMPREF0946_01303 or marr:BKP56_08230.
- 5-Methylcytosine + H2O + H+ ⇌ Thymine + NH3 in the cytosol. 5-Methylcytosine aminohydrolase (EC 3.5.4.1), encoded by loki:Lokiarch_40350.
- Cytosine + H2O + H+ → Uracil + NH3 in the cytosol. Cytosine aminohydrolase (EC 3.5.4.1), encoded by loki:Lokiarch_40350.
- Deoxyuridine + Phosphate ⇌ Uracil + deoxyribose-1-phosphate in the cytosol. deoxyuridine:orthophosphate 2-deoxy-D-ribosyltransferase (EC 2.4.2.1, 2.4.2.23, 2.4.2.3), encoded by fnu:FN0435 or apv:Apar_0977.
- Hydracrylic acid + NADP ⇌ 3-Oxopropanoate + NADPH + H+ in the cytosol. 3-Hydroxypropionate:Nadp+ Oxidoreductase (EC 1.1.1.-, 1.1.1.298), encoded by amyt:AMYT_0392 or fnc:HMPREF0946_01054.
- H2O + 2 ATP + L-Glutamine + H2CO3 → 2 ADP + Phosphate + L-Glutamate + 2 H+ + Carbamoylphosphate in the cytosol. CARBPSYN-RXN (EC 6.3.5.5), encoded by fnt:HMPREF0405_01862 or fnc:HMPREF0946_01962.
- L-Aspartate + Carbamoylphosphate → Phosphate + H+ + N-Carbamoyl-L-aspartate in the cytosol. ASPCARBTRANS-RXN (EC 2.1.3.2), encoded by fne:FSDG_01790.
- N-Carbamoyl-L-aspartate + H+ ⇌ S-Dihydroorotate + H2O in the cytosol. Dihydroorotase (EC 3.5.2.3), encoded by fnt:HMPREF0405_01863.
- H+ + Orotidylic acid → CO2 + UMP in the cytosol. ODCase (EC 4.1.1.23), encoded by fnc:HMPREF0946_01959.
- dUTP + H2O → PPi + 2 H+ + dUMP in the cytosol. Dutp Pyrophosphatase (EC 3.6.1.19, 3.6.1.23), encoded by cst:CLOST_0588 or ntr:B0W44_04475 or fnc:HMPREF0946_00489.
- 5-10-Methylenetetrahydrofolate + dUMP → dTMP + Dihydrofolate in the cytosol. 5,10-Methylenetetrahydrofolate:dUMP C-methyltransferase (EC 2.1.1.45), encoded by fnt:HMPREF0405_01513.
- ATP + H+ + dTMP ⇌ dTDP + ADP in the cytosol. Thymidylate Kinase (EC 2.7.4.12, 2.7.4.13, 2.7.4.9), encoded by fnt:HMPREF0405_00459.
- H2O + H+ + dCMP ⇌ NH3 + dUMP in the cytosol. Dcmp Aminohydrolase (EC 3.5.4.12), encoded by fnt:HMPREF0405_01674.

Genes: byl:A4V09_06825, fnt:HMPREF0405_01685, fnt:HMPREF0405_01700, fnc:HMPREF0946_01951, fnc:HMPREF0946_01948, fnt:HMPREF0405_01971, fnt:HMPREF0405_00497, fnc:HMPREF0946_01371, mauu:NCTC10437_03774, fnt:HMPREF0405_00629, fnc:HMPREF0946_01958, fnt:HMPREF0405_01863, cau:Caur_1621, got:AXE85_05415, dav:DESACE_03905, fnt:HMPREF0405_01929, fnc:HMPREF0946_01031, fnt:HMPREF0405_01068, cts:Ctha_0031, aaxa:NCTC10138_00417, fnt:HMPREF0405_00844, fnc:HMPREF0946_01727, fnc:HMPREF0946_00653, fnc:HMPREF0946_01574, fnt:HMPREF0405_01179, hhm:BN341_18130, aci:ACIAD0029, fnc:HMPREF0946_01303, marr:BKP56_08230, loki:Lokiarch_40350, fnt:HMPREF0405_01513, fnt:HMPREF0405_01859, oih:OB1493, amyt:AMYT_0392, fnc:HMPREF0946_01054, fnt:HMPREF0405_01862, fnc:HMPREF0946_01962, fnt:HMPREF0405_00459, fnc:HMPREF0946_00039, fnt:HMPREF0405_01865, fne:FSDG_01790, fnc:HMPREF0946_01959, fnu:FN0435, apv:Apar_0977, cst:CLOST_0588, ntr:B0W44_04475, fnc:HMPREF0946_00489, fhw:RN87_02825, psor:RSJ16_14285, fus:HMPREF0409_02127, fnt:HMPREF0405_01674

Subsystem: Pyrimidine metabolism